AGORA 1.03 Bacteroides clarus YIT 12056: Thiamine metabolism
Organism: Bacteroides clarus YIT 12056
9 reactions and 9 genes.

- 5-amino-1-(5-phospho-D-ribosyl)imidazole + H2O -> 4-Amino-5-hydroxymethyl-2-methylpyrimidine + glycolaldehyde + 0.5 O2 + phosphate in the cytosol. 4-amino-5-hydroxymethyl-2-methylpyrimidine synthetase, encoded by g.3280.peg.2612.
- 4-Amino-5-hydroxymethyl-2-methylpyrimidine + ATP -> 4-Amino-2-methyl-5-phosphomethylpyrimidine + ADP + H+ in the cytosol. hydroxymethylpyrimidine kinase (ATP) (EC 2.7.1.49), encoded by 762984.3.peg.748.
- 4-Amino-2-methyl-5-phosphomethylpyrimidine + ATP -> 2-Methyl-4-amino-5-hydroxymethylpyrimidine diphosphate + ADP in the cytosol. phosphomethylpyrimidine kinase (EC 2.7.4.7), encoded by 762984.3.peg.748.
- 2-Methyl-4-amino-5-hydroxymethylpyrimidine diphosphate + 4-Methyl-5-(2-phosphoethyl)-thiazole + H+ -> Diphosphate + Thiamin monophosphate in the cytosol. thiamine-phosphate diphosphorylase (EC 2.5.1.3), encoded by 762984.3.peg.742 or 762984.3.peg.747.
- ATP + Thiamin monophosphate -> ADP + Thiamine diphosphate in the cytosol. thiamine-phosphate kinase (EC 2.7.4.16), encoded by g.3280.peg.2038.
- 5-amino-1-(5-phospho-D-ribosyl)imidazole + H2O + NAD+ -> 4-Amino-2-methyl-5-phosphomethylpyrimidine + 2 Formate + 3 H+ + NADH in the cytosol. 4-amino-2-methyl-5-phosphomethylpyrimidine synthetase, encoded by 762984.3.peg.744.
- ATP + L-cysteine + 1-deoxy-D-xylulose 5-phosphate + L-tyrosine -> 4-Hydroxy-benzyl alcohol + 4-Methyl-5-(2-phosphoethyl)-thiazole + L-alanine + AMP + CO2 + H2O + H+ + Diphosphate in the cytosol. thiazole phosphate synthesis, encoded by 762984.3.peg.743.
- ATP + Thiamin -> ADP + H+ + Thiamin monophosphate in the cytosol. thiamine kinase (EC 2.7.1.89), no gene assigned.
- H2O + Thiamin -> 4-Amino-5-hydroxymethyl-2-methylpyrimidine + 4-Methyl-5-(2-hydroxyethyl)-thiazole + H+ in the cytosol. thiaminase (EC 3.5.99.2), encoded by g.3280.peg.2854 or g.3280.peg.1140.

Genes: g.3280.peg.2612, 762984.3.peg.744, 762984.3.peg.748, 762984.3.peg.743, g.3280.peg.2854, g.3280.peg.1140, g.3280.peg.2038, 762984.3.peg.742, 762984.3.peg.747